One subsystem of TBE6-bin-02_model_KBase_model (celawson87/reverseEcology), a genome-scale metabolic model of an organism or community that the file does not name: 7 reactions and 9 genes.
The model file names no subsystems; reactions are grouped by the subsystem or pathway that their identifiers have in BiGG, VMH, KEGG or MetaCyc, so a group may be only a fragment of its pathway.

- ATP + D-fructose-1-phosphate ⇌ ADP + H+ + D-fructose-1,6-bisphosphate in the cytosol_0. ATP:D-fructose-1-phosphate 6-phosphotransferase (EC 2.7.1.56), encoded by TBE6-bin-02.genome.CDS.5025 or TBE6-bin-02.genome.CDS.3985.
- D-fructose-1-phosphate ⇌ Glycerone-phosphate + D-Glyceraldehyde in the cytosol_0. D-Fructose 1-phosphate D-glyceraldehyde-3-phosphate-lyase (EC 4.1.2.13), encoded by TBE6-bin-02.genome.CDS.6074.
- L-Rhamnulose 1-phosphate ⇌ Glycerone-phosphate + L-Lactaldehyde in the cytosol_0. L-Rhamnulose-1-phosphate lactaldehyde-lyase (EC 4.1.2.19), encoded by TBE6-bin-02.genome.CDS.5735.
- NADP + GDP-L-fucose ⇌ NADPH + H+ + GDP-4-dehydro-D-rhamnose in the cytosol_0. GDP-L-fucose:NADP+ 4-oxidoreductase (3,5-epimerizing) (EC 1.1.1.271), encoded by TBE6-bin-02.genome.CDS.4643.
- D-mannose-6-phosphate ⇌ D-Mannose1-phosphate in the cytosol_0. D-Mannose 6-phosphate 1,6-phosphomutase (EC 5.4.2.8), encoded by TBE6-bin-02.genome.CDS.3746 or TBE6-bin-02.genome.CDS.5648.
- GDP + D-Mannose1-phosphate ⇌ Phosphate + GDP-mannose in the cytosol_0. GDP:D-mannose-1-phosphate guanylyltransferase (EC 2.7.7.22), encoded by ((TBE6-bin-02.genome.CDS.4644)) or ((TBE6-bin-02.genome.CDS.4644)).
- GDP-mannose → H2O + GDP-4-dehydro-D-rhamnose in the cytosol_0. GDP mannose 4 6 hydro lyase GDP 4 dehydro 6 deoxy D mannose forming (EC 4.2.1.47), encoded by TBE6-bin-02.genome.CDS.4642.

Subsystem: Fructose and mannose metabolism